Riboflavin metabolism in Mycoplasmoides pneumoniae 54089
Subsystem of 1263756.3 (emmamglass/PATHGENN), a genome-scale metabolic model of Mycoplasmoides pneumoniae 54089. It holds 3 reactions and 5 genes.
The model file names no subsystems; reactions are grouped by the subsystem or pathway that their identifiers have in BiGG, VMH, KEGG or MetaCyc, so a group may be only a fragment of its pathway.
Identifiers like mgly:NCTC10194_00455 are KEGG genes, often of other species, which seem to stand in for this genome's matching genes.

1. 5-amino-6-(5-phosphoribitylamino)uracil phosphatase, EC 3.1.3.-, 3.1.3.104
   5-Amino-6--5-phosphoribitylaminouracil + H2O → 4--1-D-Ribitylamino-5-aminouracil + Phosphate  (cytosol)
   Genes: mgly:NCTC10194_00455 or clt:CM240_0372 or tap:GZ22_01095 or sje:AAV35_001515

2. ATP:riboflavin 5'-phosphotransferase, EC 2.7.1.26
   Riboflavin + ATP ⇌ FMN + ADP  (cytosol)
   Genes: mpn:MPN158

3. ATP:FMN adenylyltransferase, EC 2.7.7.2
   ATP + FMN → FAD + PPi  (cytosol)
   Genes: mpn:MPN158

Genes: mgly:NCTC10194_00455, clt:CM240_0372, tap:GZ22_01095, sje:AAV35_001515, mpn:MPN158